# Cardiolipin Biosynthesis CL(18:0/18:2(9Z,12Z)/18:3(6Z,9Z,12Z)/20:5(5Z,8Z,11Z,14Z,17Z)) (SMP0084592, PW085610)

Organism: Caenorhabditis elegans
Category: Metabolic

## Reactions
1. NADH + Dihydroxyacetone phosphate + Hydrogen Ion => NAD + Glycerol 3-phosphate; catalyst: Glycerol-3-phosphate dehydrogenase [NAD(+)], cytoplasmic (gpdh-2)
2. Stearoyl-CoA + Glycerol 3-phosphate => Coenzyme A + LPA(18:0/0:0); catalyst: Probable glycerol-3-phosphate acyltransferase, mitochondrial (acl-6)
3. Linoleoyl-CoA + LPA(18:0/0:0) => Coenzyme A + PA(18:0/18:2(9Z,12Z)); catalyst: Putative 1-acyl-sn-glycerol-3-phosphate acyltransferase acl-1 (acl-1)
4. Transport: PA(18:0/18:2(9Z,12Z)) [Mitochondrial Outer Membrane] => PA(18:0/18:2(9Z,12Z)) [Mitochondrial Inner Membrane]
5. Cytidine triphosphate + PA(18:0/18:2(9Z,12Z)) => CDP-DG(18:0/18:2(9Z,12Z)) + Pyrophosphate; catalyst: Phosphatidate cytidylyltransferase (cdgs-1); EC 2.7.7.41
6. CDP-DG(18:0/18:2(9Z,12Z)) + Glycerol 3-phosphate => Cytidine monophosphate + PGP(18:0/18:2(9Z,12Z)); catalyst: CDP-diacylglycerol--glycerol-3-phosphate 3-phosphatidyltransferase (pgs-1); EC 2.7.8.5
7. Water + PGP(18:0/18:2(9Z,12Z)) => PG(18:0/18:2(9Z,12Z)) + Phosphate; catalyst: Uncharacterized protein (F13D11.3)
8. PG(18:0/18:2(9Z,12Z)) + CDP-DG(18:3(6Z,9Z,12Z)/20:5(5Z,8Z,11Z,14Z,17Z)) => CL(18:0/18:2(9Z,12Z)/18:3(6Z,9Z,12Z)/20:5(5Z,8Z,11Z,14Z,17Z)) + Cytidine monophosphate; catalyst: Probable cardiolipin synthase (CMP-forming) (crls-1)

## Linked pathways
Glycolysis via Dihydroxyacetone phosphate

## Proteins
Probable glycerol-3-phosphate dehydrogenase 2 (gpdh-2, P34517); Probable cardiolipin synthase (CMP-forming) (crls-1, O01916); Uncharacterized protein (F13D11.3, Q19388); CDP-diacylglycerol--glycerol-3-phosphate 3-phosphatidyltransferase (pgs-1, Q9BL79); Phosphatidate cytidylyltransferase (cdgs-1, P53439); Putative 1-acyl-sn-glycerol-3-phosphate acyltransferase acl-1 (acl-1, Q93841); Probable glycerol-3-phosphate acyltransferase, mitochondrial (acl-6, Q22949)

## Metabolites
CDP-DG(18:0/18:2(9Z,12Z)); CDP-DG(18:3(6Z,9Z,12Z)/20:5(5Z,8Z,11Z,14Z,17Z)); CL(18:0/18:2(9Z,12Z)/18:3(6Z,9Z,12Z)/20:5(5Z,8Z,11Z,14Z,17Z)); Coenzyme A; Cytidine monophosphate; Cytidine triphosphate; Dihydroxyacetone phosphate; Glycerol 3-phosphate; Hydrogen Ion; LPA(18:0/0:0); Linoleoyl-CoA; NAD; NADH; PA(18:0/18:2(9Z,12Z)); PG(18:0/18:2(9Z,12Z)); PGP(18:0/18:2(9Z,12Z)); Phosphate; Pyrophosphate; Stearoyl-CoA; Water

## Summary
Cardiolipin (CL) is an important component of the inner mitochondrial membrane where it constitutes about 20% of the total lipid composition. It is essential for the optimal function of numerous enzymes that are involved in mitochondrial energy metabolism (Wikipedia). Cardiolipin biosynthesis occurs mainly in the mitochondria, but there also exists an alternative synthesis route for CDP-diacylglycerol that takes place in the endoplasmic reticulum. This second route may supplement this pathway. All membrane-localized enzymes are coloured dark green in the image. First, dihydroxyacetone phosphate (or glycerone phosphate) from glycolysis is used by the cytosolic enzyme glycerol-3-phosphate dehydrogenase [NAD(+)] to synthesize sn-glycerol 3-phosphate. Second, the mitochondrial outer membrane enzyme glycerol-3-phosphate acyltransferase esterifies an acyl-group to the sn-1 position of sn-glycerol 3-phosphate to form 1-acyl-sn-glycerol 3-phosphate (lysophosphatidic acid or LPA). Third, the enzyme 1-acyl-sn-glycerol-3-phosphate acyltransferase converts LPA into phosphatidic acid (PA or 1,2-diacyl-sn-glycerol 3-phosphate) by esterifying an acyl-group to the sn-2 position of the glycerol backbone. PA is then transferred to the inner mitochondrial membrane to continue cardiolipin synthesis. Fourth, magnesium-dependent phosphatidate cytidylyltransferase catalyzes the conversion of PA into CDP-diacylglycerol. Fifth, CDP-diacylglycerol--glycerol-3-phosphate 3-phosphatidyltransferase synthesizes phosphatidylglycerophosphate (PGP). Sixth, phosphatidylglycerophosphatase and protein-tyrosine phosphatase dephosphorylates PGP to form phosphatidylglycerol (PG). Last, cardiolipin synthase catalyzes the synthesis of cardiolipin by transferring a phosphatidyl group from a second CDP-diacylglycerol to PG.